Transport, peroxisomal membrane in Aspergillus
Subsystem of panAsp_v3 (panAsp-GEM), a genome-scale metabolic model of Aspergillus. It holds 17 reactions and 5 genes.

1. CO2 peroxisomal membrane transport
   CO2 [peroxisome] ⇌ CO2 [cytoplasm]

2. H2O peroxisomal membrane transport
   H2O [peroxisome] ⇌ H2O [cytoplasm]

3. O2 peroxisomal membrane transport
   oxygen [peroxisome] ⇌ oxygen [cytoplasm]

4. Isocitrate/malate peroxisomal membrane transport
   isocitrate [cytoplasm] + (S)-malate [peroxisome] → (S)-malate [cytoplasm] + isocitrate [peroxisome]

5. Succinate peroxisomal membrane transport
   succinate [peroxisome] ⇌ succinate [cytoplasm]

6. Malic acid transport protein
   (S)-malate [peroxisome] → (S)-malate [cytoplasm]
   Genes: cluster_10767

7. 3-hydroxy-isobutyrate peroxisomal membrane transport
   5-hydroxyisourate [peroxisome] ⇌ 5-hydroxyisourate [cytoplasm]

8. 2-oxoglutarate peroxisomal membrane transport
   2-oxoglutarate [peroxisome] → 2-oxoglutarate [cytoplasm]

9. Allantoate transporter
   allantoate [peroxisome] ⇌ allantoate [cytoplasm]
   Genes: cluster_5352 or cluster_7801

10. Urea active transporter
   urea [peroxisome] ⇌ urea [cytoplasm]
   Genes: cluster_4584 or cluster_4776

11. Pyruvate peroxisomal membrane transport
   pyruvate [peroxisome] → pyruvate [cytoplasm]

12. Propanoyl-CoA peroxisomal membrane transport
   propionyl-CoA [peroxisome] ⇌ propionyl-CoA [cytoplasm]

13. Glycoaldehyde peroxisomal membrane transport
   glycoaldehyde [peroxisome] ⇌ glycoaldehyde [cytoplasm]

14. Oxaloacetate peroxisomal membrane transport
   oxaloacetate [peroxisome] ⇌ oxaloacetate [cytoplasm]

15. Xanthine peroxisomal membrane transport
   xanthine [peroxisome] ⇌ xanthine [cytoplasm]

16. Ureidoglycolate peroxisomal membrane transport
   (-)-ureidoglycolate [cytoplasm] → (-)-ureidoglycolate [peroxisome]

17. H2O2 peroxisomal membrane transport
   hydrogen peroxide [peroxisome] ⇌ hydrogen peroxide [cytoplasm]